bin9.mdl (vicru93/Community-scale-metabolic-modelling-in-AD): Glyoxylate and dicarboxylate metabolism
Organism: an organism or community that the file does not name
6 reactions and 6 genes.
The model file names no subsystems; reactions are grouped by the subsystem or pathway that their identifiers have in BiGG, VMH, KEGG or MetaCyc, so a group may be only a fragment of its pathway.

reaction | equation | compartment | EC | gene rule | PMID
rxn02168_c0: (3R)-3-Hydroxybutanoyl-CoA hydro-lyase | (R)-3-Hydroxybutanoyl-CoA <=> H2O + Crotonyl-CoA | cytosol | 4.2.1.55 | bin9_SPAdes_re-assembly_contigs.fa_assembly.RAST.CDS.352_mRNA and bin9_SPAdes_re-assembly_contigs.fa_assembly.RAST.CDS.352 | -
rxn01280_c0: (R)-Glycerate:NAD+ oxidoreductase | NAD + Glycerate <=> NADH + H+ + Tartronate semialdehyde | cytosol | 1.1.1.60 | bin9_SPAdes_re-assembly_contigs.fa_assembly.RAST.CDS.604 and bin9_SPAdes_re-assembly_contigs.fa_assembly.RAST.CDS.604_mRNA | -
rxn01281_c0: (R)-Glycerate:NADP+ oxidoreductase | NADP + Glycerate <=> NADPH + H+ + Tartronate semialdehyde | cytosol | 1.1.1.60 | bin9_SPAdes_re-assembly_contigs.fa_assembly.RAST.CDS.604 and bin9_SPAdes_re-assembly_contigs.fa_assembly.RAST.CDS.604_mRNA | -
rxn00336_c0: isocitrate glyoxylate-lyase (succinate-forming) | Isocitrate => Succinate + Glyoxalate | cytosol | 4.1.3.1 | - | -
rxn05734_c0: aldehyde dehydrogenase (glyoxylate, NAD) | H2O + NAD + Glyoxalate <=> NADH + 2 H+ + Oxalate | cytosol | - | bin9_SPAdes_re-assembly_contigs.fa_assembly.RAST.CDS.1351 and bin9_SPAdes_re-assembly_contigs.fa_assembly.RAST.CDS.1351_mRNA | -
rxn00691_c0: 10-Formyltetrahydrofolate amidohydrolase | H2O + 10-Formyltetrahydrofolate => Formate + H+ + Tetrahydrofolate | cytosol | 3.5.1.10 | - | -

Genes: bin9_SPAdes_re-assembly_contigs.fa_assembly.RAST.CDS.352_mRNA, bin9_SPAdes_re-assembly_contigs.fa_assembly.RAST.CDS.352, bin9_SPAdes_re-assembly_contigs.fa_assembly.RAST.CDS.604, bin9_SPAdes_re-assembly_contigs.fa_assembly.RAST.CDS.604_mRNA, bin9_SPAdes_re-assembly_contigs.fa_assembly.RAST.CDS.1351, bin9_SPAdes_re-assembly_contigs.fa_assembly.RAST.CDS.1351_mRNA